A KEGG organism pathway
Organism: Chlamydia trachomatis L2c (Prokaryotes > Bacteria > Chlamydiota > Chlamydia)
Genes are placed on KEGG's reference pathway by orthology. The organism may not use every step.

Reaction sequence 1 (genes listed for only part of it):
Step 1: Phosphoenolpyruvate + D-Erythrose 4-phosphate => 2-Dehydro-3-deoxy-D-arabino-heptonate 7-phosphate. Phosphoenolpyruvate + D-Erythrose 4-phosphate + H2O <=> 2-Dehydro-3-deoxy-D-arabino-heptonate 7-phosphate + Orthophosphate (R01826, EC 2.5.1.54). Catalysed by 3-deoxy-7-phosphoheptulonate synthase: aroF (CTL2C_136).
Step 2: 2-Dehydro-3-deoxy-D-arabino-heptonate 7-phosphate => 3-Dehydroquinate. 2-Dehydro-3-deoxy-D-arabino-heptonate 7-phosphate <=> 3-Dehydroquinate + Orthophosphate (R03083, EC 4.2.3.4). Catalysed by 3-dehydroquinate synthase: aroB (CTL2C_350).
Step 3: 3-Dehydroquinate <=> 3-Dehydroshikimate. 3-Dehydroquinate <=> 3-Dehydroshikimate + H2O (R03084, EC 4.2.1.10). Catalysed by 3-dehydroquinate dehydratase / shikimate dehydrogenase: aroE (CTL2C_38).
Step 4: 3-Dehydroshikimate <=> Shikimate. Shikimate + NADP+ <=> 3-Dehydroshikimate + NADPH + H+ (R02413, EC 1.1.1.25). Catalysed by 3-dehydroquinate dehydratase / shikimate dehydrogenase: aroE.
Step 5: Shikimate => Shikimate 3-phosphate. Reaction R02412. No gene is listed for this step.
Step 6: Shikimate 3-phosphate <=> 5-O-(1-Carboxyvinyl)-3-phosphoshikimate. Phosphoenolpyruvate + Shikimate 3-phosphate <=> Orthophosphate + 5-O-(1-Carboxyvinyl)-3-phosphoshikimate (R03460, EC 2.5.1.19). Catalysed by 3-phosphoshikimate 1-carboxyvinyltransferase: aroA (CTL2C_688).
Step 7: 5-O-(1-Carboxyvinyl)-3-phosphoshikimate => Chorismate. 5-O-(1-Carboxyvinyl)-3-phosphoshikimate <=> Chorismate + Orthophosphate (R01714, EC 4.2.3.5). Catalysed by chorismate synthase: aroC (CTL2C_723).

Further reactions:
- Indoleglycerol phosphate <=> L-Tryptophan. L-Serine + Indoleglycerol phosphate <=> L-Tryptophan + D-Glyceraldehyde 3-phosphate + H2O (R02722, EC 4.2.1.20). Catalysed by tryptophan synthase alpha chain: trpA (CTL2C_916); tryptophan synthase beta chain: trpB (CTL2C_731).
- Phenylpyruvate <=> L-Phenylalanine. L-Phenylalanine + 2-Oxoglutarate <=> Phenylpyruvate + L-Glutamate (R00694, EC 2.6.1.1). Catalysed by aspartate aminotransferase: CTL2C_765.
- 3-(4-Hydroxyphenyl)pyruvate <=> L-Tyrosine. L-Tyrosine + 2-Oxoglutarate <=> 3-(4-Hydroxyphenyl)pyruvate + L-Glutamate (R00734, EC 2.6.1.1). Catalysed by aspartate aminotransferase: CTL2C_765.
- Indoleglycerol phosphate <=> Indole. Indoleglycerol phosphate <=> Indole + D-Glyceraldehyde 3-phosphate (R02340, EC 4.2.1.20). Catalysed by tryptophan synthase alpha chain: trpA; tryptophan synthase beta chain: trpB.
- Indole => L-Tryptophan. L-Serine + Indole <=> L-Tryptophan + H2O (R00674, EC 4.2.1.20). Catalysed by tryptophan synthase alpha chain: trpA; tryptophan synthase beta chain: trpB.

This pathway is Phenylalanine, tyrosine and tryptophan biosynthesis - Chlamydia trachomatis L2c.
KEGG pathway cto00400
Class: Metabolism > Amino acid metabolism
